metacyc_16_0_correct_with_REVERSE (sthiele/pyasp): fructoselysine and psicoselysine degradation
Organism: an organism or community that the file does not name
3 reactions.
The model file names no subsystems; reactions are grouped by the subsystem or pathway that their identifiers have in BiGG, VMH, KEGG or MetaCyc, so a group may be only a fragment of its pathway.

1. fructoselysine 3-epimerase
   D-fructosyl-L-lysine: C12H25N2O7 <-> psicoselysine: C12H25N2O7  (CCO-CYTOSOL)

2. rxn11510
   D-fructosyl-L-lysine: C12H25N2O7 + ATP: C10H12N5O13P3 -> fructoselysine-6-phosphate: C12H24N2O10P + ADP: C10H12N5O10P2 + H+: H  (CCO-CYTOSOL)

3. R08125
   fructoselysine-6-phosphate: C12H24N2O10P + H2O: H2O <-> beta-D-glucose-6-phosphate: C6H11O9P + L-lysine: C6H15N2O2  (CCO-CYTOSOL)